ecYeast9-basic (HanhanXioyoge/ECOMAP): Reactions with no subsystem (part 8 of 18)
Organism: Saccharomyces cerevisiae S288C
3087 reactions and 883 genes.

reaction | equation | compartment | EC | gene rule | PMID
r_2896: PE (1-16:0, 2-18:1) diacylglycerol (1-16:1, 2-16:1) acyltransferase, ER membrane | diglyceride (1-16:1, 2-16:1) + phosphatidylethanolamine (1-16:0, 2-18:1) => triglyceride (1-16:1, 2-16:1, 3-18:1) + 1-acylglycerophosphoethanolamine (16:0) | endoplasmic reticulum membrane | 2.3.1.158 | LRO1 | -
r_2897_REV: PE (1-16:1, 2-18:1) diacylglycerol (1-16:1, 2-16:1) acyltransferase, ER membrane (reversible) | triglyceride (1-16:1, 2-16:1, 3-18:1) + 1-acylglycerophosphoethanolamine (16:1) => diglyceride (1-16:1, 2-16:1) + phosphatidylethanolamine (1-16:1, 2-18:1) | endoplasmic reticulum membrane | 2.3.1.158 | LRO1 | -
r_2897: PE (1-16:1, 2-18:1) diacylglycerol (1-16:1, 2-16:1) acyltransferase, ER membrane | diglyceride (1-16:1, 2-16:1) + phosphatidylethanolamine (1-16:1, 2-18:1) => triglyceride (1-16:1, 2-16:1, 3-18:1) + 1-acylglycerophosphoethanolamine (16:1) | endoplasmic reticulum membrane | 2.3.1.158 | LRO1 | -
r_2898_REV: PE (1-18:0, 2-18:1) diacylglycerol (1-16:1, 2-16:1) acyltransferase, ER membrane (reversible) | triglyceride (1-16:1, 2-16:1, 3-18:1) + 1-acylglycerophosphoethanolamine (18:0) => diglyceride (1-16:1, 2-16:1) + phosphatidylethanolamine (1-18:0, 2-18:1) | endoplasmic reticulum membrane | 2.3.1.158 | LRO1 | -
r_2898: PE (1-18:0, 2-18:1) diacylglycerol (1-16:1, 2-16:1) acyltransferase, ER membrane | diglyceride (1-16:1, 2-16:1) + phosphatidylethanolamine (1-18:0, 2-18:1) => triglyceride (1-16:1, 2-16:1, 3-18:1) + 1-acylglycerophosphoethanolamine (18:0) | endoplasmic reticulum membrane | 2.3.1.158 | LRO1 | -
r_2899_REV: PE (1-18:1, 2-18:1) diacylglycerol (1-16:1, 2-16:1) acyltransferase, ER membrane (reversible) | triglyceride (1-16:1, 2-16:1, 3-18:1) + 1-acylglycerophosphoethanolamine (18:1) => diglyceride (1-16:1, 2-16:1) + phosphatidylethanolamine (1-18:1, 2-18:1) | endoplasmic reticulum membrane | 2.3.1.158 | LRO1 | -
r_2899: PE (1-18:1, 2-18:1) diacylglycerol (1-16:1, 2-16:1) acyltransferase, ER membrane | diglyceride (1-16:1, 2-16:1) + phosphatidylethanolamine (1-18:1, 2-18:1) => triglyceride (1-16:1, 2-16:1, 3-18:1) + 1-acylglycerophosphoethanolamine (18:1) | endoplasmic reticulum membrane | 2.3.1.158 | LRO1 | -
r_2960_REV: PC (1-16:0, 2-18:1) diacylglycerol (1-16:1, 2-16:1) acyltransferase, ER membrane (reversible) | triglyceride (1-16:1, 2-16:1, 3-18:1) + 1-acylglycerophosphocholine (16:0) => diglyceride (1-16:1, 2-16:1) + phosphatidylcholine (1-16:0, 2-18:1) | endoplasmic reticulum membrane | 2.3.1.158 | LRO1 | -
r_2958: PC (1-18:0, 2-16:1) diacylglycerol (1-16:1, 2-16:1) acyltransferase, ER membrane | diglyceride (1-16:1, 2-16:1) + phosphatidylcholine (1-18:0, 2-16:1) => triglyceride (1-16:1, 2-16:1, 3-16:1) + 1-acylglycerophosphocholine (18:0) | endoplasmic reticulum membrane | 2.3.1.158 | LRO1 | -
r_2962_REV: PC (1-18:0, 2-18:1) diacylglycerol (1-16:1, 2-16:1) acyltransferase, ER membrane (reversible) | triglyceride (1-16:1, 2-16:1, 3-18:1) + 1-acylglycerophosphocholine (18:0) => diglyceride (1-16:1, 2-16:1) + phosphatidylcholine (1-18:0, 2-18:1) | endoplasmic reticulum membrane | 2.3.1.158 | LRO1 | -
r_2959: PC (1-18:1, 2-16:1) diacylglycerol (1-16:1, 2-16:1) acyltransferase, ER membrane | diglyceride (1-16:1, 2-16:1) + phosphatidylcholine (1-18:1, 2-16:1) => triglyceride (1-16:1, 2-16:1, 3-16:1) + 1-acylglycerophosphocholine (18:1) | endoplasmic reticulum membrane | 2.3.1.158 | LRO1 | -
r_2963_REV: PC (1-18:1, 2-18:1) diacylglycerol (1-16:1, 2-16:1) acyltransferase, ER membrane (reversible) | triglyceride (1-16:1, 2-16:1, 3-18:1) + 1-acylglycerophosphocholine (18:1) => diglyceride (1-16:1, 2-16:1) + phosphatidylcholine (1-18:1, 2-18:1) | endoplasmic reticulum membrane | 2.3.1.158 | LRO1 | -
r_2960: PC (1-16:0, 2-18:1) diacylglycerol (1-16:1, 2-16:1) acyltransferase, ER membrane | diglyceride (1-16:1, 2-16:1) + phosphatidylcholine (1-16:0, 2-18:1) => triglyceride (1-16:1, 2-16:1, 3-18:1) + 1-acylglycerophosphocholine (16:0) | endoplasmic reticulum membrane | 2.3.1.158 | LRO1 | -
r_2961_REV: PC (1-16:1, 2-18:1) diacylglycerol (1-16:1, 2-16:1) acyltransferase, ER membrane (reversible) | triglyceride (1-16:1, 2-16:1, 3-18:1) + 1-acylglycerophosphocholine (16:1) => diglyceride (1-16:1, 2-16:1) + phosphatidylcholine (1-16:1, 2-18:1) | endoplasmic reticulum membrane | 2.3.1.158 | LRO1 | -
r_2961: PC (1-16:1, 2-18:1) diacylglycerol (1-16:1, 2-16:1) acyltransferase, ER membrane | diglyceride (1-16:1, 2-16:1) + phosphatidylcholine (1-16:1, 2-18:1) => triglyceride (1-16:1, 2-16:1, 3-18:1) + 1-acylglycerophosphocholine (16:1) | endoplasmic reticulum membrane | 2.3.1.158 | LRO1 | -
r_2965_REV: PC (1-16:1, 2-16:1) diacylglycerol (1-18:0, 2-16:1) acyltransferase, ER membrane (reversible) | triglyceride (1-18:0, 2-16:1, 3-16:1) + 1-acylglycerophosphocholine (16:1) => diglyceride (1-18:0, 2-16:1) + phosphatidylcholine (1-16:1, 2-16:1) | endoplasmic reticulum membrane | 2.3.1.158 | LRO1 | -
r_2372: diacylglycerol acyltransferase (1-18:0, 2-16:1, 3-16:0), ER membrane | palmitoyl-CoA + diglyceride (1-18:0, 2-16:1) => CoA + triglyceride (1-18:0, 2-16:1, 3-16:0) | endoplasmic reticulum membrane | 2.3.1.20, 2.3.1.22, 2.3.1.26 | ARE1 or ARE2 or DGA1 | -
r_2380: diacylglycerol acyltransferase (1-18:0, 2-16:1, 3-16:1), ER membrane | palmitoleoyl-CoA(4-) + diglyceride (1-18:0, 2-16:1) => CoA + triglyceride (1-18:0, 2-16:1, 3-16:1) | endoplasmic reticulum membrane | 2.3.1.20, 2.3.1.22, 2.3.1.26 | ARE1 or ARE2 or DGA1 | -
r_2900_REV: PE (1-16:0, 2-16:1) diacylglycerol (1-18:0, 2-16:1) acyltransferase, ER membrane (reversible) | triglyceride (1-18:0, 2-16:1, 3-16:1) + 1-acylglycerophosphoethanolamine (16:0) => diglyceride (1-18:0, 2-16:1) + phosphatidylethanolamine (1-16:0, 2-16:1) | endoplasmic reticulum membrane | 2.3.1.158 | LRO1 | -
r_2388: diacylglycerol acyltransferase (1-18:0, 2-16:1, 3-18:0), ER membrane | stearoyl-CoA + diglyceride (1-18:0, 2-16:1) => CoA + triglyceride (1-18:0, 2-16:1, 3-18:0) | endoplasmic reticulum membrane | 2.3.1.20, 2.3.1.22, 2.3.1.26 | ARE1 or ARE2 or DGA1 | -
r_2396: diacylglycerol acyltransferase (1-18:0, 2-16:1, 3-18:1), ER membrane | oleoyl-CoA + diglyceride (1-18:0, 2-16:1) => CoA + triglyceride (1-18:0, 2-16:1, 3-18:1) | endoplasmic reticulum membrane | 2.3.1.20, 2.3.1.22, 2.3.1.26 | ARE1 or ARE2 or DGA1 | -
r_2904_REV: PE (1-16:0, 2-18:1) diacylglycerol (1-18:0, 2-16:1) acyltransferase, ER membrane (reversible) | triglyceride (1-18:0, 2-16:1, 3-18:1) + 1-acylglycerophosphoethanolamine (16:0) => diglyceride (1-18:0, 2-16:1) + phosphatidylethanolamine (1-16:0, 2-18:1) | endoplasmic reticulum membrane | 2.3.1.158 | LRO1 | -
r_2514: DAG kinase (1-18:0, 2-16:1), ER membrane | H+ + diglyceride (1-18:0, 2-16:1) + CTP => phosphatidate (1-18:0, 2-16:1) + CDP | endoplasmic reticulum membrane | 2.7.1.174 | DGK1 | -
r_2348: PA phosphatase (1-18:0, 2-16:1), ER membrane | H2O + phosphatidate (1-18:0, 2-16:1) => 2 H+ + phosphate + diglyceride (1-18:0, 2-16:1) | endoplasmic reticulum membrane | 3.1.3.4 | PAH1 | -
r_2522: ethanolaminephosphotransferase (1-18:0, 2-16:1), ER membrane | diglyceride (1-18:0, 2-16:1) + CDP-ethanolamine => H+ + CMP + phosphatidylethanolamine (1-18:0, 2-16:1) | endoplasmic reticulum membrane | 2.7.8.1, 2.7.8.2 | EPT1 | -
r_2490: PE methyltransferase (1-18:0, 2-16:1), ER membrane | S-adenosyl-L-methionine + phosphatidylethanolamine (1-18:0, 2-16:1) => H+ + S-adenosyl-L-homocysteine + phosphatidyl-N-methylethanolamine (1-18:0, 2-16:1) | endoplasmic reticulum membrane | 2.1.1.17, 2.1.1.71 | CHO2 | -
r_2498: phosphatidyl-N-methylethanolamine methyltransferase (1-18:0, 2-16:1), ER membrane | S-adenosyl-L-methionine + phosphatidyl-N-methylethanolamine (1-18:0, 2-16:1) => H+ + S-adenosyl-L-homocysteine + phosphatidyl-N,N-dimethylethanolamine (1-18:0, 2-16:1) | endoplasmic reticulum membrane | 2.1.1.17, 2.1.1.71 | OPI3 | -
r_2506: phosphatidyl-N,N-dimethylethanolamine methyltransferase (1-18:0, 2-16:1), ER membrane | S-adenosyl-L-methionine + phosphatidyl-N,N-dimethylethanolamine (1-18:0, 2-16:1) => H+ + S-adenosyl-L-homocysteine + phosphatidylcholine (1-18:0, 2-16:1) | endoplasmic reticulum membrane | 2.1.1.17, 2.1.1.71 | OPI3 | -
r_2966: PC (1-18:0, 2-16:1) diacylglycerol (1-18:0, 2-16:1) acyltransferase, ER membrane | diglyceride (1-18:0, 2-16:1) + phosphatidylcholine (1-18:0, 2-16:1) => triglyceride (1-18:0, 2-16:1, 3-16:1) + 1-acylglycerophosphocholine (18:0) | endoplasmic reticulum membrane | 2.3.1.158 | LRO1 | -
r_2901_REV: PE (1-16:1, 2-16:1) diacylglycerol (1-18:0, 2-16:1) acyltransferase, ER membrane (reversible) | triglyceride (1-18:0, 2-16:1, 3-16:1) + 1-acylglycerophosphoethanolamine (16:1) => diglyceride (1-18:0, 2-16:1) + phosphatidylethanolamine (1-16:1, 2-16:1) | endoplasmic reticulum membrane | 2.3.1.158 | LRO1 | -
r_2530: cholinephosphotransferase (1-18:0, 2-16:1), ER membrane | diglyceride (1-18:0, 2-16:1) + CDP-choline => H+ + CMP + phosphatidylcholine (1-18:0, 2-16:1) | endoplasmic reticulum membrane | 2.7.8.1, 2.7.8.2 | EPT1 or CPT1 | -
r_2974: PC (1-18:0, 2-16:1) diacylglycerol (1-18:1, 2-16:1) acyltransferase, ER membrane | diglyceride (1-18:1, 2-16:1) + phosphatidylcholine (1-18:0, 2-16:1) => triglyceride (1-18:1, 2-16:1, 3-16:1) + 1-acylglycerophosphocholine (18:0) | endoplasmic reticulum membrane | 2.3.1.158 | LRO1 | -
r_2909_REV: PE (1-16:1, 2-16:1) diacylglycerol (1-18:1, 2-16:1) acyltransferase, ER membrane (reversible) | triglyceride (1-18:1, 2-16:1, 3-16:1) + 1-acylglycerophosphoethanolamine (16:1) => diglyceride (1-18:1, 2-16:1) + phosphatidylethanolamine (1-16:1, 2-16:1) | endoplasmic reticulum membrane | 2.3.1.158 | LRO1 | -
r_2523: ethanolaminephosphotransferase (1-18:1, 2-16:1), ER membrane | diglyceride (1-18:1, 2-16:1) + CDP-ethanolamine => H+ + CMP + phosphatidylethanolamine (1-18:1, 2-16:1) | endoplasmic reticulum membrane | 2.7.8.1, 2.7.8.2 | EPT1 | -
r_2491: PE methyltransferase (1-18:1, 2-16:1), ER membrane | S-adenosyl-L-methionine + phosphatidylethanolamine (1-18:1, 2-16:1) => H+ + S-adenosyl-L-homocysteine + phosphatidyl-N-methylethanolamine (1-18:1, 2-16:1) | endoplasmic reticulum membrane | 2.1.1.17, 2.1.1.71 | CHO2 | -
r_2499: phosphatidyl-N-methylethanolamine methyltransferase (1-18:1, 2-16:1), ER membrane | S-adenosyl-L-methionine + phosphatidyl-N-methylethanolamine (1-18:1, 2-16:1) => H+ + S-adenosyl-L-homocysteine + phosphatidyl-N,N-dimethylethanolamine (1-18:1, 2-16:1) | endoplasmic reticulum membrane | 2.1.1.17, 2.1.1.71 | OPI3 | -
r_2507: phosphatidyl-N,N-dimethylethanolamine methyltransferase (1-18:1, 2-16:1), ER membrane | S-adenosyl-L-methionine + phosphatidyl-N,N-dimethylethanolamine (1-18:1, 2-16:1) => H+ + S-adenosyl-L-homocysteine + phosphatidylcholine (1-18:1, 2-16:1) | endoplasmic reticulum membrane | 2.1.1.17, 2.1.1.71 | OPI3 | -
r_2967: PC (1-18:1, 2-16:1) diacylglycerol (1-18:0, 2-16:1) acyltransferase, ER membrane | diglyceride (1-18:0, 2-16:1) + phosphatidylcholine (1-18:1, 2-16:1) => triglyceride (1-18:0, 2-16:1, 3-16:1) + 1-acylglycerophosphocholine (18:1) | endoplasmic reticulum membrane | 2.3.1.158 | LRO1 | -
r_2902_REV: PE (1-18:0, 2-16:1) diacylglycerol (1-18:0, 2-16:1) acyltransferase, ER membrane (reversible) | triglyceride (1-18:0, 2-16:1, 3-16:1) + 1-acylglycerophosphoethanolamine (18:0) => diglyceride (1-18:0, 2-16:1) + phosphatidylethanolamine (1-18:0, 2-16:1) | endoplasmic reticulum membrane | 2.3.1.158 | LRO1 | -
r_2900: PE (1-16:0, 2-16:1) diacylglycerol (1-18:0, 2-16:1) acyltransferase, ER membrane | diglyceride (1-18:0, 2-16:1) + phosphatidylethanolamine (1-16:0, 2-16:1) => triglyceride (1-18:0, 2-16:1, 3-16:1) + 1-acylglycerophosphoethanolamine (16:0) | endoplasmic reticulum membrane | 2.3.1.158 | LRO1 | -
r_2903_REV: PE (1-18:1, 2-16:1) diacylglycerol (1-18:0, 2-16:1) acyltransferase, ER membrane (reversible) | triglyceride (1-18:0, 2-16:1, 3-16:1) + 1-acylglycerophosphoethanolamine (18:1) => diglyceride (1-18:0, 2-16:1) + phosphatidylethanolamine (1-18:1, 2-16:1) | endoplasmic reticulum membrane | 2.3.1.158 | LRO1 | -
r_2901: PE (1-16:1, 2-16:1) diacylglycerol (1-18:0, 2-16:1) acyltransferase, ER membrane | diglyceride (1-18:0, 2-16:1) + phosphatidylethanolamine (1-16:1, 2-16:1) => triglyceride (1-18:0, 2-16:1, 3-16:1) + 1-acylglycerophosphoethanolamine (16:1) | endoplasmic reticulum membrane | 2.3.1.158 | LRO1 | -
r_2964_REV: PC (1-16:0, 2-16:1) diacylglycerol (1-18:0, 2-16:1) acyltransferase, ER membrane (reversible) | triglyceride (1-18:0, 2-16:1, 3-16:1) + 1-acylglycerophosphocholine (16:0) => diglyceride (1-18:0, 2-16:1) + phosphatidylcholine (1-16:0, 2-16:1) | endoplasmic reticulum membrane | 2.3.1.158 | LRO1 | -
r_2902: PE (1-18:0, 2-16:1) diacylglycerol (1-18:0, 2-16:1) acyltransferase, ER membrane | diglyceride (1-18:0, 2-16:1) + phosphatidylethanolamine (1-18:0, 2-16:1) => triglyceride (1-18:0, 2-16:1, 3-16:1) + 1-acylglycerophosphoethanolamine (18:0) | endoplasmic reticulum membrane | 2.3.1.158 | LRO1 | -
r_2966_REV: PC (1-18:0, 2-16:1) diacylglycerol (1-18:0, 2-16:1) acyltransferase, ER membrane (reversible) | triglyceride (1-18:0, 2-16:1, 3-16:1) + 1-acylglycerophosphocholine (18:0) => diglyceride (1-18:0, 2-16:1) + phosphatidylcholine (1-18:0, 2-16:1) | endoplasmic reticulum membrane | 2.3.1.158 | LRO1 | -
r_2903: PE (1-18:1, 2-16:1) diacylglycerol (1-18:0, 2-16:1) acyltransferase, ER membrane | diglyceride (1-18:0, 2-16:1) + phosphatidylethanolamine (1-18:1, 2-16:1) => triglyceride (1-18:0, 2-16:1, 3-16:1) + 1-acylglycerophosphoethanolamine (18:1) | endoplasmic reticulum membrane | 2.3.1.158 | LRO1 | -
r_2967_REV: PC (1-18:1, 2-16:1) diacylglycerol (1-18:0, 2-16:1) acyltransferase, ER membrane (reversible) | triglyceride (1-18:0, 2-16:1, 3-16:1) + 1-acylglycerophosphocholine (18:1) => diglyceride (1-18:0, 2-16:1) + phosphatidylcholine (1-18:1, 2-16:1) | endoplasmic reticulum membrane | 2.3.1.158 | LRO1 | -
r_2904: PE (1-16:0, 2-18:1) diacylglycerol (1-18:0, 2-16:1) acyltransferase, ER membrane | diglyceride (1-18:0, 2-16:1) + phosphatidylethanolamine (1-16:0, 2-18:1) => triglyceride (1-18:0, 2-16:1, 3-18:1) + 1-acylglycerophosphoethanolamine (16:0) | endoplasmic reticulum membrane | 2.3.1.158 | LRO1 | -
r_2905_REV: PE (1-16:1, 2-18:1) diacylglycerol (1-18:0, 2-16:1) acyltransferase, ER membrane (reversible) | triglyceride (1-18:0, 2-16:1, 3-18:1) + 1-acylglycerophosphoethanolamine (16:1) => diglyceride (1-18:0, 2-16:1) + phosphatidylethanolamine (1-16:1, 2-18:1) | endoplasmic reticulum membrane | 2.3.1.158 | LRO1 | -
r_2905: PE (1-16:1, 2-18:1) diacylglycerol (1-18:0, 2-16:1) acyltransferase, ER membrane | diglyceride (1-18:0, 2-16:1) + phosphatidylethanolamine (1-16:1, 2-18:1) => triglyceride (1-18:0, 2-16:1, 3-18:1) + 1-acylglycerophosphoethanolamine (16:1) | endoplasmic reticulum membrane | 2.3.1.158 | LRO1 | -
r_2906_REV: PE (1-18:0, 2-18:1) diacylglycerol (1-18:0, 2-16:1) acyltransferase, ER membrane (reversible) | triglyceride (1-18:0, 2-16:1, 3-18:1) + 1-acylglycerophosphoethanolamine (18:0) => diglyceride (1-18:0, 2-16:1) + phosphatidylethanolamine (1-18:0, 2-18:1) | endoplasmic reticulum membrane | 2.3.1.158 | LRO1 | -
r_2906: PE (1-18:0, 2-18:1) diacylglycerol (1-18:0, 2-16:1) acyltransferase, ER membrane | diglyceride (1-18:0, 2-16:1) + phosphatidylethanolamine (1-18:0, 2-18:1) => triglyceride (1-18:0, 2-16:1, 3-18:1) + 1-acylglycerophosphoethanolamine (18:0) | endoplasmic reticulum membrane | 2.3.1.158 | LRO1 | -
r_2907_REV: PE (1-18:1, 2-18:1) diacylglycerol (1-18:0, 2-16:1) acyltransferase, ER membrane (reversible) | triglyceride (1-18:0, 2-16:1, 3-18:1) + 1-acylglycerophosphoethanolamine (18:1) => diglyceride (1-18:0, 2-16:1) + phosphatidylethanolamine (1-18:1, 2-18:1) | endoplasmic reticulum membrane | 2.3.1.158 | LRO1 | -
r_2907: PE (1-18:1, 2-18:1) diacylglycerol (1-18:0, 2-16:1) acyltransferase, ER membrane | diglyceride (1-18:0, 2-16:1) + phosphatidylethanolamine (1-18:1, 2-18:1) => triglyceride (1-18:0, 2-16:1, 3-18:1) + 1-acylglycerophosphoethanolamine (18:1) | endoplasmic reticulum membrane | 2.3.1.158 | LRO1 | -
r_2968_REV: PC (1-16:0, 2-18:1) diacylglycerol (1-18:0, 2-16:1) acyltransferase, ER membrane (reversible) | triglyceride (1-18:0, 2-16:1, 3-18:1) + 1-acylglycerophosphocholine (16:0) => diglyceride (1-18:0, 2-16:1) + phosphatidylcholine (1-16:0, 2-18:1) | endoplasmic reticulum membrane | 2.3.1.158 | LRO1 | -
r_2964: PC (1-16:0, 2-16:1) diacylglycerol (1-18:0, 2-16:1) acyltransferase, ER membrane | diglyceride (1-18:0, 2-16:1) + phosphatidylcholine (1-16:0, 2-16:1) => triglyceride (1-18:0, 2-16:1, 3-16:1) + 1-acylglycerophosphocholine (16:0) | endoplasmic reticulum membrane | 2.3.1.158 | LRO1 | -
r_2972_REV: PC (1-16:0, 2-16:1) diacylglycerol (1-18:1, 2-16:1) acyltransferase, ER membrane (reversible) | triglyceride (1-18:1, 2-16:1, 3-16:1) + 1-acylglycerophosphocholine (16:0) => diglyceride (1-18:1, 2-16:1) + phosphatidylcholine (1-16:0, 2-16:1) | endoplasmic reticulum membrane | 2.3.1.158 | LRO1 | -
r_2531: cholinephosphotransferase (1-18:1, 2-16:1), ER membrane | diglyceride (1-18:1, 2-16:1) + CDP-choline => H+ + CMP + phosphatidylcholine (1-18:1, 2-16:1) | endoplasmic reticulum membrane | 2.7.8.1, 2.7.8.2 | EPT1 or CPT1 | -
r_2975: PC (1-18:1, 2-16:1) diacylglycerol (1-18:1, 2-16:1) acyltransferase, ER membrane | diglyceride (1-18:1, 2-16:1) + phosphatidylcholine (1-18:1, 2-16:1) => triglyceride (1-18:1, 2-16:1, 3-16:1) + 1-acylglycerophosphocholine (18:1) | endoplasmic reticulum membrane | 2.3.1.158 | LRO1 | -
r_2910_REV: PE (1-18:0, 2-16:1) diacylglycerol (1-18:1, 2-16:1) acyltransferase, ER membrane (reversible) | triglyceride (1-18:1, 2-16:1, 3-16:1) + 1-acylglycerophosphoethanolamine (18:0) => diglyceride (1-18:1, 2-16:1) + phosphatidylethanolamine (1-18:0, 2-16:1) | endoplasmic reticulum membrane | 2.3.1.158 | LRO1 | -
r_2908: PE (1-16:0, 2-16:1) diacylglycerol (1-18:1, 2-16:1) acyltransferase, ER membrane | diglyceride (1-18:1, 2-16:1) + phosphatidylethanolamine (1-16:0, 2-16:1) => triglyceride (1-18:1, 2-16:1, 3-16:1) + 1-acylglycerophosphoethanolamine (16:0) | endoplasmic reticulum membrane | 2.3.1.158 | LRO1 | -
r_2911_REV: PE (1-18:1, 2-16:1) diacylglycerol (1-18:1, 2-16:1) acyltransferase, ER membrane (reversible) | triglyceride (1-18:1, 2-16:1, 3-16:1) + 1-acylglycerophosphoethanolamine (18:1) => diglyceride (1-18:1, 2-16:1) + phosphatidylethanolamine (1-18:1, 2-16:1) | endoplasmic reticulum membrane | 2.3.1.158 | LRO1 | -
r_2909: PE (1-16:1, 2-16:1) diacylglycerol (1-18:1, 2-16:1) acyltransferase, ER membrane | diglyceride (1-18:1, 2-16:1) + phosphatidylethanolamine (1-16:1, 2-16:1) => triglyceride (1-18:1, 2-16:1, 3-16:1) + 1-acylglycerophosphoethanolamine (16:1) | endoplasmic reticulum membrane | 2.3.1.158 | LRO1 | -
r_2973_REV: PC (1-16:1, 2-16:1) diacylglycerol (1-18:1, 2-16:1) acyltransferase, ER membrane (reversible) | triglyceride (1-18:1, 2-16:1, 3-16:1) + 1-acylglycerophosphocholine (16:1) => diglyceride (1-18:1, 2-16:1) + phosphatidylcholine (1-16:1, 2-16:1) | endoplasmic reticulum membrane | 2.3.1.158 | LRO1 | -
r_2910: PE (1-18:0, 2-16:1) diacylglycerol (1-18:1, 2-16:1) acyltransferase, ER membrane | diglyceride (1-18:1, 2-16:1) + phosphatidylethanolamine (1-18:0, 2-16:1) => triglyceride (1-18:1, 2-16:1, 3-16:1) + 1-acylglycerophosphoethanolamine (18:0) | endoplasmic reticulum membrane | 2.3.1.158 | LRO1 | -
r_2974_REV: PC (1-18:0, 2-16:1) diacylglycerol (1-18:1, 2-16:1) acyltransferase, ER membrane (reversible) | triglyceride (1-18:1, 2-16:1, 3-16:1) + 1-acylglycerophosphocholine (18:0) => diglyceride (1-18:1, 2-16:1) + phosphatidylcholine (1-18:0, 2-16:1) | endoplasmic reticulum membrane | 2.3.1.158 | LRO1 | -
r_2911: PE (1-18:1, 2-16:1) diacylglycerol (1-18:1, 2-16:1) acyltransferase, ER membrane | diglyceride (1-18:1, 2-16:1) + phosphatidylethanolamine (1-18:1, 2-16:1) => triglyceride (1-18:1, 2-16:1, 3-16:1) + 1-acylglycerophosphoethanolamine (18:1) | endoplasmic reticulum membrane | 2.3.1.158 | LRO1 | -
r_2975_REV: PC (1-18:1, 2-16:1) diacylglycerol (1-18:1, 2-16:1) acyltransferase, ER membrane (reversible) | triglyceride (1-18:1, 2-16:1, 3-16:1) + 1-acylglycerophosphocholine (18:1) => diglyceride (1-18:1, 2-16:1) + phosphatidylcholine (1-18:1, 2-16:1) | endoplasmic reticulum membrane | 2.3.1.158 | LRO1 | -
r_2912: PE (1-16:0, 2-18:1) diacylglycerol (1-18:1, 2-16:1) acyltransferase, ER membrane | diglyceride (1-18:1, 2-16:1) + phosphatidylethanolamine (1-16:0, 2-18:1) => triglyceride (1-18:1, 2-16:1, 3-18:1) + 1-acylglycerophosphoethanolamine (16:0) | endoplasmic reticulum membrane | 2.3.1.158 | LRO1 | -
r_2913_REV: PE (1-16:1, 2-18:1) diacylglycerol (1-18:1, 2-16:1) acyltransferase, ER membrane (reversible) | triglyceride (1-18:1, 2-16:1, 3-18:1) + 1-acylglycerophosphoethanolamine (16:1) => diglyceride (1-18:1, 2-16:1) + phosphatidylethanolamine (1-16:1, 2-18:1) | endoplasmic reticulum membrane | 2.3.1.158 | LRO1 | -
r_2913: PE (1-16:1, 2-18:1) diacylglycerol (1-18:1, 2-16:1) acyltransferase, ER membrane | diglyceride (1-18:1, 2-16:1) + phosphatidylethanolamine (1-16:1, 2-18:1) => triglyceride (1-18:1, 2-16:1, 3-18:1) + 1-acylglycerophosphoethanolamine (16:1) | endoplasmic reticulum membrane | 2.3.1.158 | LRO1 | -
r_2914_REV: PE (1-18:0, 2-18:1) diacylglycerol (1-18:1, 2-16:1) acyltransferase, ER membrane (reversible) | triglyceride (1-18:1, 2-16:1, 3-18:1) + 1-acylglycerophosphoethanolamine (18:0) => diglyceride (1-18:1, 2-16:1) + phosphatidylethanolamine (1-18:0, 2-18:1) | endoplasmic reticulum membrane | 2.3.1.158 | LRO1 | -
r_2914: PE (1-18:0, 2-18:1) diacylglycerol (1-18:1, 2-16:1) acyltransferase, ER membrane | diglyceride (1-18:1, 2-16:1) + phosphatidylethanolamine (1-18:0, 2-18:1) => triglyceride (1-18:1, 2-16:1, 3-18:1) + 1-acylglycerophosphoethanolamine (18:0) | endoplasmic reticulum membrane | 2.3.1.158 | LRO1 | -
r_2915_REV: PE (1-18:1, 2-18:1) diacylglycerol (1-18:1, 2-16:1) acyltransferase, ER membrane (reversible) | triglyceride (1-18:1, 2-16:1, 3-18:1) + 1-acylglycerophosphoethanolamine (18:1) => diglyceride (1-18:1, 2-16:1) + phosphatidylethanolamine (1-18:1, 2-18:1) | endoplasmic reticulum membrane | 2.3.1.158 | LRO1 | -
r_2915: PE (1-18:1, 2-18:1) diacylglycerol (1-18:1, 2-16:1) acyltransferase, ER membrane | diglyceride (1-18:1, 2-16:1) + phosphatidylethanolamine (1-18:1, 2-18:1) => triglyceride (1-18:1, 2-16:1, 3-18:1) + 1-acylglycerophosphoethanolamine (18:1) | endoplasmic reticulum membrane | 2.3.1.158 | LRO1 | -
r_2976_REV: PC (1-16:0, 2-18:1) diacylglycerol (1-18:1, 2-16:1) acyltransferase, ER membrane (reversible) | triglyceride (1-18:1, 2-16:1, 3-18:1) + 1-acylglycerophosphocholine (16:0) => diglyceride (1-18:1, 2-16:1) + phosphatidylcholine (1-16:0, 2-18:1) | endoplasmic reticulum membrane | 2.3.1.158 | LRO1 | -
r_2972: PC (1-16:0, 2-16:1) diacylglycerol (1-18:1, 2-16:1) acyltransferase, ER membrane | diglyceride (1-18:1, 2-16:1) + phosphatidylcholine (1-16:0, 2-16:1) => triglyceride (1-18:1, 2-16:1, 3-16:1) + 1-acylglycerophosphocholine (16:0) | endoplasmic reticulum membrane | 2.3.1.158 | LRO1 | -
r_2980_REV: PC (1-16:0, 2-16:1) diacylglycerol (1-16:0, 2-18:1) acyltransferase, ER membrane (reversible) | triglyceride (1-16:0, 2-18:1, 3-16:1) + 1-acylglycerophosphocholine (16:0) => diglyceride (1-16:0, 2-18:1) + phosphatidylcholine (1-16:0, 2-16:1) | endoplasmic reticulum membrane | 2.3.1.158 | LRO1 | -
r_2369: diacylglycerol acyltransferase (1-16:0, 2-18:1, 3-16:0), ER membrane | palmitoyl-CoA + diglyceride (1-16:0, 2-18:1) => CoA + triglyceride (1-16:0, 2-18:1, 3-16:0) | endoplasmic reticulum membrane | 2.3.1.20, 2.3.1.22, 2.3.1.26 | ARE1 or ARE2 or DGA1 | -
r_2377: diacylglycerol acyltransferase (1-16:0, 2-18:1, 3-16:1), ER membrane | palmitoleoyl-CoA(4-) + diglyceride (1-16:0, 2-18:1) => CoA + triglyceride (1-16:0, 2-18:1, 3-16:1) | endoplasmic reticulum membrane | 2.3.1.20, 2.3.1.22, 2.3.1.26 | ARE1 or ARE2 or DGA1 | -
r_2916_REV: PE (1-16:0, 2-16:1) diacylglycerol (1-16:0, 2-18:1) acyltransferase, ER membrane (reversible) | triglyceride (1-16:0, 2-18:1, 3-16:1) + 1-acylglycerophosphoethanolamine (16:0) => diglyceride (1-16:0, 2-18:1) + phosphatidylethanolamine (1-16:0, 2-16:1) | endoplasmic reticulum membrane | 2.3.1.158 | LRO1 | -
r_2385: diacylglycerol acyltransferase (1-16:0, 2-18:1, 3-18:0), ER membrane | stearoyl-CoA + diglyceride (1-16:0, 2-18:1) => CoA + triglyceride (1-16:0, 2-18:1, 3-18:0) | endoplasmic reticulum membrane | 2.3.1.20, 2.3.1.22, 2.3.1.26 | ARE1 or ARE2 or DGA1 | -
r_2393: diacylglycerol acyltransferase (1-16:0, 2-18:1, 3-18:1), ER membrane | oleoyl-CoA + diglyceride (1-16:0, 2-18:1) => CoA + triglyceride (1-16:0, 2-18:1, 3-18:1) | endoplasmic reticulum membrane | 2.3.1.20, 2.3.1.22, 2.3.1.26 | ARE1 or ARE2 or DGA1 | -
r_2920_REV: PE (1-16:0, 2-18:1) diacylglycerol (1-16:0, 2-18:1) acyltransferase, ER membrane (reversible) | triglyceride (1-16:0, 2-18:1, 3-18:1) + 1-acylglycerophosphoethanolamine (16:0) => diglyceride (1-16:0, 2-18:1) + phosphatidylethanolamine (1-16:0, 2-18:1) | endoplasmic reticulum membrane | 2.3.1.158 | LRO1 | -
r_2516: DAG kinase (1-16:0, 2-18:1), ER membrane | H+ + diglyceride (1-16:0, 2-18:1) + CTP => phosphatidate (1-16:0, 2-18:1) + CDP | endoplasmic reticulum membrane | 2.7.1.174 | DGK1 | -
r_2345: PA phosphatase (1-16:0, 2-18:1), ER membrane | H2O + phosphatidate (1-16:0, 2-18:1) => 2 H+ + phosphate + diglyceride (1-16:0, 2-18:1) | endoplasmic reticulum membrane | 3.1.3.4 | PAH1 | -
r_2524: ethanolaminephosphotransferase (1-16:0, 2-18:1), ER membrane | diglyceride (1-16:0, 2-18:1) + CDP-ethanolamine => H+ + CMP + phosphatidylethanolamine (1-16:0, 2-18:1) | endoplasmic reticulum membrane | 2.7.8.1, 2.7.8.2 | EPT1 | -
r_2492: PE methyltransferase (1-16:0, 2-18:1), ER membrane | S-adenosyl-L-methionine + phosphatidylethanolamine (1-16:0, 2-18:1) => H+ + S-adenosyl-L-homocysteine + phosphatidyl-N-methylethanolamine (1-16:0, 2-18:1) | endoplasmic reticulum membrane | 2.1.1.17, 2.1.1.71 | CHO2 | -
r_2500: phosphatidyl-N-methylethanolamine methyltransferase (1-16:0, 2-18:1), ER membrane | S-adenosyl-L-methionine + phosphatidyl-N-methylethanolamine (1-16:0, 2-18:1) => H+ + S-adenosyl-L-homocysteine + phosphatidyl-N,N-dimethylethanolamine (1-16:0, 2-18:1) | endoplasmic reticulum membrane | 2.1.1.17, 2.1.1.71 | OPI3 | -
r_2508: phosphatidyl-N,N-dimethylethanolamine methyltransferase (1-16:0, 2-18:1), ER membrane | S-adenosyl-L-methionine + phosphatidyl-N,N-dimethylethanolamine (1-16:0, 2-18:1) => H+ + S-adenosyl-L-homocysteine + phosphatidylcholine (1-16:0, 2-18:1) | endoplasmic reticulum membrane | 2.1.1.17, 2.1.1.71 | OPI3 | -
r_2968: PC (1-16:0, 2-18:1) diacylglycerol (1-18:0, 2-16:1) acyltransferase, ER membrane | diglyceride (1-18:0, 2-16:1) + phosphatidylcholine (1-16:0, 2-18:1) => triglyceride (1-18:0, 2-16:1, 3-18:1) + 1-acylglycerophosphocholine (16:0) | endoplasmic reticulum membrane | 2.3.1.158 | LRO1 | -
r_2969_REV: PC (1-16:1, 2-18:1) diacylglycerol (1-18:0, 2-16:1) acyltransferase, ER membrane (reversible) | triglyceride (1-18:0, 2-16:1, 3-18:1) + 1-acylglycerophosphocholine (16:1) => diglyceride (1-18:0, 2-16:1) + phosphatidylcholine (1-16:1, 2-18:1) | endoplasmic reticulum membrane | 2.3.1.158 | LRO1 | -
r_2965: PC (1-16:1, 2-16:1) diacylglycerol (1-18:0, 2-16:1) acyltransferase, ER membrane | diglyceride (1-18:0, 2-16:1) + phosphatidylcholine (1-16:1, 2-16:1) => triglyceride (1-18:0, 2-16:1, 3-16:1) + 1-acylglycerophosphocholine (16:1) | endoplasmic reticulum membrane | 2.3.1.158 | LRO1 | -
r_2977_REV: PC (1-16:1, 2-18:1) diacylglycerol (1-18:1, 2-16:1) acyltransferase, ER membrane (reversible) | triglyceride (1-18:1, 2-16:1, 3-18:1) + 1-acylglycerophosphocholine (16:1) => diglyceride (1-18:1, 2-16:1) + phosphatidylcholine (1-16:1, 2-18:1) | endoplasmic reticulum membrane | 2.3.1.158 | LRO1 | -
r_2973: PC (1-16:1, 2-16:1) diacylglycerol (1-18:1, 2-16:1) acyltransferase, ER membrane | diglyceride (1-18:1, 2-16:1) + phosphatidylcholine (1-16:1, 2-16:1) => triglyceride (1-18:1, 2-16:1, 3-16:1) + 1-acylglycerophosphocholine (16:1) | endoplasmic reticulum membrane | 2.3.1.158 | LRO1 | -
r_2981_REV: PC (1-16:1, 2-16:1) diacylglycerol (1-16:0, 2-18:1) acyltransferase, ER membrane (reversible) | triglyceride (1-16:0, 2-18:1, 3-16:1) + 1-acylglycerophosphocholine (16:1) => diglyceride (1-16:0, 2-18:1) + phosphatidylcholine (1-16:1, 2-16:1) | endoplasmic reticulum membrane | 2.3.1.158 | LRO1 | -
r_2532: cholinephosphotransferase (1-16:0, 2-18:1), ER membrane | diglyceride (1-16:0, 2-18:1) + CDP-choline => H+ + CMP + phosphatidylcholine (1-16:0, 2-18:1) | endoplasmic reticulum membrane | 2.7.8.1, 2.7.8.2 | EPT1 or CPT1 | -
r_2976: PC (1-16:0, 2-18:1) diacylglycerol (1-18:1, 2-16:1) acyltransferase, ER membrane | diglyceride (1-18:1, 2-16:1) + phosphatidylcholine (1-16:0, 2-18:1) => triglyceride (1-18:1, 2-16:1, 3-18:1) + 1-acylglycerophosphocholine (16:0) | endoplasmic reticulum membrane | 2.3.1.158 | LRO1 | -
r_2978_REV: PC (1-18:0, 2-18:1) diacylglycerol (1-18:1, 2-16:1) acyltransferase, ER membrane (reversible) | triglyceride (1-18:1, 2-16:1, 3-18:1) + 1-acylglycerophosphocholine (18:0) => diglyceride (1-18:1, 2-16:1) + phosphatidylcholine (1-18:0, 2-18:1) | endoplasmic reticulum membrane | 2.3.1.158 | LRO1 | -
r_2977: PC (1-16:1, 2-18:1) diacylglycerol (1-18:1, 2-16:1) acyltransferase, ER membrane | diglyceride (1-18:1, 2-16:1) + phosphatidylcholine (1-16:1, 2-18:1) => triglyceride (1-18:1, 2-16:1, 3-18:1) + 1-acylglycerophosphocholine (16:1) | endoplasmic reticulum membrane | 2.3.1.158 | LRO1 | -
r_2979_REV: PC (1-18:1, 2-18:1) diacylglycerol (1-18:1, 2-16:1) acyltransferase, ER membrane (reversible) | triglyceride (1-18:1, 2-16:1, 3-18:1) + 1-acylglycerophosphocholine (18:1) => diglyceride (1-18:1, 2-16:1) + phosphatidylcholine (1-18:1, 2-18:1) | endoplasmic reticulum membrane | 2.3.1.158 | LRO1 | -
r_2978: PC (1-18:0, 2-18:1) diacylglycerol (1-18:1, 2-16:1) acyltransferase, ER membrane | diglyceride (1-18:1, 2-16:1) + phosphatidylcholine (1-18:0, 2-18:1) => triglyceride (1-18:1, 2-16:1, 3-18:1) + 1-acylglycerophosphocholine (18:0) | endoplasmic reticulum membrane | 2.3.1.158 | LRO1 | -
r_2970_REV: PC (1-18:0, 2-18:1) diacylglycerol (1-18:0, 2-16:1) acyltransferase, ER membrane (reversible) | triglyceride (1-18:0, 2-16:1, 3-18:1) + 1-acylglycerophosphocholine (18:0) => diglyceride (1-18:0, 2-16:1) + phosphatidylcholine (1-18:0, 2-18:1) | endoplasmic reticulum membrane | 2.3.1.158 | LRO1 | -
r_2969: PC (1-16:1, 2-18:1) diacylglycerol (1-18:0, 2-16:1) acyltransferase, ER membrane | diglyceride (1-18:0, 2-16:1) + phosphatidylcholine (1-16:1, 2-18:1) => triglyceride (1-18:0, 2-16:1, 3-18:1) + 1-acylglycerophosphocholine (16:1) | endoplasmic reticulum membrane | 2.3.1.158 | LRO1 | -
r_2971_REV: PC (1-18:1, 2-18:1) diacylglycerol (1-18:0, 2-16:1) acyltransferase, ER membrane (reversible) | triglyceride (1-18:0, 2-16:1, 3-18:1) + 1-acylglycerophosphocholine (18:1) => diglyceride (1-18:0, 2-16:1) + phosphatidylcholine (1-18:1, 2-18:1) | endoplasmic reticulum membrane | 2.3.1.158 | LRO1 | -
r_2970: PC (1-18:0, 2-18:1) diacylglycerol (1-18:0, 2-16:1) acyltransferase, ER membrane | diglyceride (1-18:0, 2-16:1) + phosphatidylcholine (1-18:0, 2-18:1) => triglyceride (1-18:0, 2-16:1, 3-18:1) + 1-acylglycerophosphocholine (18:0) | endoplasmic reticulum membrane | 2.3.1.158 | LRO1 | -
r_2982_REV: PC (1-18:0, 2-16:1) diacylglycerol (1-16:0, 2-18:1) acyltransferase, ER membrane (reversible) | triglyceride (1-16:0, 2-18:1, 3-16:1) + 1-acylglycerophosphocholine (18:0) => diglyceride (1-16:0, 2-18:1) + phosphatidylcholine (1-18:0, 2-16:1) | endoplasmic reticulum membrane | 2.3.1.158 | LRO1 | -
r_2916: PE (1-16:0, 2-16:1) diacylglycerol (1-16:0, 2-18:1) acyltransferase, ER membrane | diglyceride (1-16:0, 2-18:1) + phosphatidylethanolamine (1-16:0, 2-16:1) => triglyceride (1-16:0, 2-18:1, 3-16:1) + 1-acylglycerophosphoethanolamine (16:0) | endoplasmic reticulum membrane | 2.3.1.158 | LRO1 | -
r_2917_REV: PE (1-16:1, 2-16:1) diacylglycerol (1-16:0, 2-18:1) acyltransferase, ER membrane (reversible) | triglyceride (1-16:0, 2-18:1, 3-16:1) + 1-acylglycerophosphoethanolamine (16:1) => diglyceride (1-16:0, 2-18:1) + phosphatidylethanolamine (1-16:1, 2-16:1) | endoplasmic reticulum membrane | 2.3.1.158 | LRO1 | -
r_2917: PE (1-16:1, 2-16:1) diacylglycerol (1-16:0, 2-18:1) acyltransferase, ER membrane | diglyceride (1-16:0, 2-18:1) + phosphatidylethanolamine (1-16:1, 2-16:1) => triglyceride (1-16:0, 2-18:1, 3-16:1) + 1-acylglycerophosphoethanolamine (16:1) | endoplasmic reticulum membrane | 2.3.1.158 | LRO1 | -
r_2918_REV: PE (1-18:0, 2-16:1) diacylglycerol (1-16:0, 2-18:1) acyltransferase, ER membrane (reversible) | triglyceride (1-16:0, 2-18:1, 3-16:1) + 1-acylglycerophosphoethanolamine (18:0) => diglyceride (1-16:0, 2-18:1) + phosphatidylethanolamine (1-18:0, 2-16:1) | endoplasmic reticulum membrane | 2.3.1.158 | LRO1 | -
r_2918: PE (1-18:0, 2-16:1) diacylglycerol (1-16:0, 2-18:1) acyltransferase, ER membrane | diglyceride (1-16:0, 2-18:1) + phosphatidylethanolamine (1-18:0, 2-16:1) => triglyceride (1-16:0, 2-18:1, 3-16:1) + 1-acylglycerophosphoethanolamine (18:0) | endoplasmic reticulum membrane | 2.3.1.158 | LRO1 | -
r_2919_REV: PE (1-18:1, 2-16:1) diacylglycerol (1-16:0, 2-18:1) acyltransferase, ER membrane (reversible) | triglyceride (1-16:0, 2-18:1, 3-16:1) + 1-acylglycerophosphoethanolamine (18:1) => diglyceride (1-16:0, 2-18:1) + phosphatidylethanolamine (1-18:1, 2-16:1) | endoplasmic reticulum membrane | 2.3.1.158 | LRO1 | -
r_2919: PE (1-18:1, 2-16:1) diacylglycerol (1-16:0, 2-18:1) acyltransferase, ER membrane | diglyceride (1-16:0, 2-18:1) + phosphatidylethanolamine (1-18:1, 2-16:1) => triglyceride (1-16:0, 2-18:1, 3-16:1) + 1-acylglycerophosphoethanolamine (18:1) | endoplasmic reticulum membrane | 2.3.1.158 | LRO1 | -
r_2983_REV: PC (1-18:1, 2-16:1) diacylglycerol (1-16:0, 2-18:1) acyltransferase, ER membrane (reversible) | triglyceride (1-16:0, 2-18:1, 3-16:1) + 1-acylglycerophosphocholine (18:1) => diglyceride (1-16:0, 2-18:1) + phosphatidylcholine (1-18:1, 2-16:1) | endoplasmic reticulum membrane | 2.3.1.158 | LRO1 | -
r_2920: PE (1-16:0, 2-18:1) diacylglycerol (1-16:0, 2-18:1) acyltransferase, ER membrane | diglyceride (1-16:0, 2-18:1) + phosphatidylethanolamine (1-16:0, 2-18:1) => triglyceride (1-16:0, 2-18:1, 3-18:1) + 1-acylglycerophosphoethanolamine (16:0) | endoplasmic reticulum membrane | 2.3.1.158 | LRO1 | -
r_2921_REV: PE (1-16:1, 2-18:1) diacylglycerol (1-16:0, 2-18:1) acyltransferase, ER membrane (reversible) | triglyceride (1-16:0, 2-18:1, 3-18:1) + 1-acylglycerophosphoethanolamine (16:1) => diglyceride (1-16:0, 2-18:1) + phosphatidylethanolamine (1-16:1, 2-18:1) | endoplasmic reticulum membrane | 2.3.1.158 | LRO1 | -
r_2921: PE (1-16:1, 2-18:1) diacylglycerol (1-16:0, 2-18:1) acyltransferase, ER membrane | diglyceride (1-16:0, 2-18:1) + phosphatidylethanolamine (1-16:1, 2-18:1) => triglyceride (1-16:0, 2-18:1, 3-18:1) + 1-acylglycerophosphoethanolamine (16:1) | endoplasmic reticulum membrane | 2.3.1.158 | LRO1 | -
r_2922_REV: PE (1-18:0, 2-18:1) diacylglycerol (1-16:0, 2-18:1) acyltransferase, ER membrane (reversible) | triglyceride (1-16:0, 2-18:1, 3-18:1) + 1-acylglycerophosphoethanolamine (18:0) => diglyceride (1-16:0, 2-18:1) + phosphatidylethanolamine (1-18:0, 2-18:1) | endoplasmic reticulum membrane | 2.3.1.158 | LRO1 | -
r_2922: PE (1-18:0, 2-18:1) diacylglycerol (1-16:0, 2-18:1) acyltransferase, ER membrane | diglyceride (1-16:0, 2-18:1) + phosphatidylethanolamine (1-18:0, 2-18:1) => triglyceride (1-16:0, 2-18:1, 3-18:1) + 1-acylglycerophosphoethanolamine (18:0) | endoplasmic reticulum membrane | 2.3.1.158 | LRO1 | -
r_2923_REV: PE (1-18:1, 2-18:1) diacylglycerol (1-16:0, 2-18:1) acyltransferase, ER membrane (reversible) | triglyceride (1-16:0, 2-18:1, 3-18:1) + 1-acylglycerophosphoethanolamine (18:1) => diglyceride (1-16:0, 2-18:1) + phosphatidylethanolamine (1-18:1, 2-18:1) | endoplasmic reticulum membrane | 2.3.1.158 | LRO1 | -
r_2923: PE (1-18:1, 2-18:1) diacylglycerol (1-16:0, 2-18:1) acyltransferase, ER membrane | diglyceride (1-16:0, 2-18:1) + phosphatidylethanolamine (1-18:1, 2-18:1) => triglyceride (1-16:0, 2-18:1, 3-18:1) + 1-acylglycerophosphoethanolamine (18:1) | endoplasmic reticulum membrane | 2.3.1.158 | LRO1 | -
r_2984_REV: PC (1-16:0, 2-18:1) diacylglycerol (1-16:0, 2-18:1) acyltransferase, ER membrane (reversible) | triglyceride (1-16:0, 2-18:1, 3-18:1) + 1-acylglycerophosphocholine (16:0) => diglyceride (1-16:0, 2-18:1) + phosphatidylcholine (1-16:0, 2-18:1) | endoplasmic reticulum membrane | 2.3.1.158 | LRO1 | -